Alternate Carbon, Levulinate Metabolism in an organism or community that the file does not name
Subsystem of SRR9206141.asm1 (Gibbons-Lab/2021_microbiome_course_data), a genome-scale metabolic model of an organism or community that the file does not name. It holds 7 reactions and 2 genes.
The model file names no subsystems; reactions are grouped by the subsystem or pathway that their identifiers have in BiGG, VMH, KEGG or MetaCyc, so a group may be only a fragment of its pathway.

1. Levulinate CoA ligase
   4 Oxopentanoate + ATP + CoA → 4 Oxopentanoyl CoA + AMP + Diphosphate  (cytosol)
   Genes: k141_54_169

2. 4 Oxopentanoyl CoA 4 dehydrogenase (NAD)
   4 Oxopentanoyl CoA + H+ + NADH → 4 Hydroxypentanoyl CoA + NAD+  (cytosol)
   Genes: k141_77_86

3. 4 Hydroxypentanoyl CoA kinase
   4 Hydroxypentanoyl CoA + ATP → 4 Phosphooxypentanoyl CoA + ADP + H+  (cytosol)

4. 4 (Phosphooxy pentanoyl CoA mutase
   4 Phosphooxypentanoyl CoA → 3 Pentenoyl CoA + Phosphate  (cytosol)

5. 4 (Phosphooxy pentanoyl CoA mutase
   3 Pentenoyl CoA ⇌ 2 Pentenoyl CoA  (cytosol)

6. 4 (Phosphooxy pentanoyl CoA mutase
   2 Pentenoyl CoA + H2O → 3-Hydroxypentoyl-CoA  (cytosol)

7. 4 Oxopentanoyl CoA 4 dehydrogenase (NADP)
   4 Oxopentanoyl CoA + H+ + NADPH → 4 Hydroxypentanoyl CoA + NADP+  (cytosol)
   Genes: k141_77_86

Genes: k141_77_86, k141_54_169